Pyruvate metabolism - Escherichia coli O55:H7 RM12579 (EPEC)
KEGG pathway elr00620
Organism: Escherichia coli O55:H7 RM12579 (EPEC) (Prokaryotes > Bacteria > Enterobacteria > Escherichia)
Derived from the reference map by orthology, which does not show that the pathway is active here.
Only part of this genome's gene assignments is listed here.
Class: Metabolism > Carbohydrate metabolism

Pyruvate oxidation, pyruvate => acetyl-CoA (module M00307, complete in this genome)
1) Pyruvate + Thiamin diphosphate => 2-(alpha-Hydroxyethyl)thiamine diphosphate. Pyruvate + Thiamin diphosphate <=> 2-(alpha-Hydroxyethyl)thiamine diphosphate + CO2 (R00014, EC 1.2.4.1). Catalysed by pyruvate dehydrogenase E1 component: aceE (ECO55CA74_00560).
2) 2-(alpha-Hydroxyethyl)thiamine diphosphate + Enzyme N6-(lipoyl)lysine <=> [Dihydrolipoyllysine-residue acetyltransferase] S-acetyldihydrolipoyllysine + Thiamin diphosphate (R03270, EC 1.2.4.1). Catalysed by pyruvate dehydrogenase E1 component: aceE.
3) [Dihydrolipoyllysine-residue acetyltransferase] S-acetyldihydrolipoyllysine <=> Acetyl-CoA + Enzyme N6-(dihydrolipoyl)lysine. Acetyl-CoA + Enzyme N6-(dihydrolipoyl)lysine <=> CoA + [Dihydrolipoyllysine-residue acetyltransferase] S-acetyldihydrolipoyllysine (R02569, EC 2.3.1.12). Catalysed by pyruvate dehydrogenase E2 component (dihydrolipoyllysine-residue acetyltransferase): aceF (ECO55CA74_00565).
Alternative to steps 1-3: Pyruvate => Acetyl-CoA. Pyruvate + CoA + NAD+ <=> Acetyl-CoA + CO2 + NADH + H+ (R00209, EC 1.2.1.104). Catalysed by pyruvate dehydrogenase E1 component: aceE; dihydrolipoyl dehydrogenase: ECO55CA74_00570; pyruvate dehydrogenase E2 component (dihydrolipoyllysine-residue acetyltransferase): aceF. Alternatively: 2 Reduced ferredoxin + Acetyl-CoA + CO2 + 2 H+ <=> 2 Oxidized ferredoxin + Pyruvate + CoA (R01196, EC 1.2.7.1). Catalysed by pyruvate-ferredoxin/flavodoxin oxidoreductase: ECO55CA74_08580. Alternatively: Pyruvate + CoA + Oxidized flavodoxin <=> Acetyl-CoA + CO2 + Reduced flavodoxin (R10866, EC 1.2.8.1). Catalysed by pyruvate-ferredoxin/flavodoxin oxidoreductase: ECO55CA74_08580.
4) Enzyme N6-(dihydrolipoyl)lysine <=> Enzyme N6-(lipoyl)lysine. Enzyme N6-(dihydrolipoyl)lysine + NAD+ <=> Enzyme N6-(lipoyl)lysine + NADH + H+ (R07618, EC 1.8.1.4). Catalysed by dihydrolipoyl dehydrogenase: ECO55CA74_00570.

Phosphate acetyltransferase-acetate kinase pathway, acetyl-CoA => acetate (module M00579, complete in this genome)
1) Acetyl-CoA <=> Acetyl phosphate. Acetyl-CoA + Orthophosphate <=> CoA + Acetyl phosphate (R00230, EC 2.3.1.8). Catalysed by phosphotransacetylase: eutD (ECO55CA74_14750); phosphate acetyltransferase: ECO55CA74_14045.
2) Acetyl phosphate <=> Acetate. ATP + Acetate <=> ADP + Acetyl phosphate (R00315, EC 2.7.2.1). Catalysed by acetate kinase: ECO55CA74_14040.

CAM (Crassulacean acid metabolism), dark (module M00168, complete in this genome)
1) Phosphoenolpyruvate + CO2 => Oxaloacetate. Orthophosphate + Oxaloacetate <=> H2O + Phosphoenolpyruvate + CO2 (R00345, EC 4.1.1.31). Catalysed by phosphoenolpyruvate carboxylase: ECO55CA74_22865.
2) Oxaloacetate <=> (S)-Malate. (S)-Malate + NAD+ <=> Oxaloacetate + NADH + H+ (R00342, EC 1.1.1.37). Catalysed by malate dehydrogenase: ECO55CA74_18880.

Further reactions
(S)-Malate <=> Pyruvate + CO2. (S)-Malate + NADP+ <=> Pyruvate + CO2 + NADPH + H+ (R00216, EC 1.1.1.40). Catalysed by malate dehydrogenase (oxaloacetate-decarboxylating)(NADP+): ECO55CA74_14775.
Pyruvate <=> Phosphoenolpyruvate. ATP + Pyruvate + H2O <=> AMP + Phosphoenolpyruvate + Orthophosphate (R00199, EC 2.7.9.2). Catalysed by pyruvate, water dikinase: ECO55CA74_10310.
Phosphoenolpyruvate => Pyruvate. ATP + Pyruvate <=> ADP + Phosphoenolpyruvate (R00200, EC 2.7.1.40). Catalysed by pyruvate kinase: ECO55CA74_10175, ECO55CA74_11100.
Acetyl phosphate => Acetate. Acetyl phosphate + H2O <=> Acetate + Orthophosphate (R00317, EC 3.6.1.7). Catalysed by acylphosphatase: ECO55CA74_05875.
Acetyl-CoA + Formate <=> Pyruvate. Acetyl-CoA + Formate <=> CoA + Pyruvate (R00212, EC 2.3.1.54). Catalysed by formate C-acetyltransferase: ECO55CA74_05540, ECO55CA74_18295.
Acetate <=> Acetyl adenylate. ATP + Acetate <=> Diphosphate + Acetyl adenylate (R00316, EC 6.2.1.1). Catalysed by acetyl-CoA synthetase: ECO55CA74_23440.
Acetyl adenylate <=> Acetyl-CoA. Acetyl adenylate + CoA <=> AMP + Acetyl-CoA (R00236, EC 6.2.1.1). Catalysed by acetyl-CoA synthetase: ECO55CA74_23440.
Acetyl-CoA => Acetoacetyl-CoA. 2 Acetyl-CoA <=> CoA + Acetoacetyl-CoA (R00238, EC 2.3.1.9). Catalysed by acetyl-CoA C-acetyltransferase: ECO55CA74_16675.
Acetyl-CoA => (S)-Malate. (S)-Malate + CoA <=> Acetyl-CoA + H2O + Glyoxylate (R00472, EC 2.3.3.9). Catalysed by malate synthase: ECO55CA74_17585, ECO55CA74_23105.
(S)-Malate <=> Pyruvate. (S)-Malate + NAD+ <=> Pyruvate + CO2 + NADH + H+ (R00214, EC 1.1.1.38). Catalysed by malate dehydrogenase (oxaloacetate-decarboxylating): ECO55CA74_09015.
Pyruvate => Acetate. Pyruvate + Ubiquinone + H2O <=> Acetate + Ubiquinol + CO2 (R03145, EC 1.2.5.1). Catalysed by pyruvate dehydrogenase (quinone): ECO55CA74_05390.
Acetyl-CoA => Malonyl-CoA. ATP + Acetyl-CoA + HCO3- <=> ADP + Orthophosphate + Malonyl-CoA (R00742, EC 6.4.1.2). Catalysed by acetyl-CoA carboxylase, biotin carboxylase subunit: ECO55CA74_18980; acetyl-CoA carboxylase carboxyl transferase subunit alpha: ECO55CA74_00905; acetyl-CoA carboxylase carboxyl transferase subunit beta: ECO55CA74_14140; acetyl-CoA carboxylase biotin carboxyl carrier protein: ECO55CA74_18975.
Acetyl-CoA => alpha-Isopropylmalate. alpha-Isopropylmalate + CoA <=> Acetyl-CoA + 3-Methyl-2-oxobutanoic acid + H2O (R01213, EC 2.3.3.13). Catalysed by 2-isopropylmalate synthase: ECO55CA74_00375.
Pyruvate <=> (R)-Lactate. (R)-Lactate + Quinone <=> Pyruvate + Hydroquinone (R11591, EC 1.1.5.12). Catalysed by D-lactate dehydrogenase (quinone): ECO55CA74_13205.
(R)-Lactate <=> Pyruvate. (R)-Lactate + NAD+ <=> Pyruvate + NADH + H+ (R00704, EC 1.1.1.28). Catalysed by D-lactate dehydrogenase (quinone): ECO55CA74_13205; D-lactate dehydrogenase: ECO55CA74_08595.
Oxaloacetate <=> Phosphoenolpyruvate. ATP + Oxaloacetate <=> ADP + Phosphoenolpyruvate + CO2 (R00341, EC 4.1.1.49). Catalysed by phosphoenolpyruvate carboxykinase (ATP): ECO55CA74_19575.
Phosphoenolpyruvate => Pyruvate. Nucleoside triphosphate + Pyruvate <=> NDP + Phosphoenolpyruvate (R02320, EC 2.7.1.40). Catalysed by pyruvate kinase: ECO55CA74_10175, ECO55CA74_11100.
(S)-Malate <=> Fumarate. (S)-Malate <=> Fumarate + H2O (R01082, EC 4.2.1.2). Catalysed by fumarate hydratase D: ECO55CA74_10170; fumarate hydratase, class I: ECO55CA74_04320, ECO55CA74_09850, ECO55CA74_23720; fumarate hydratase, class II: fumC (ECO55CA74_09845); fumarate hydratase E: ECO55CA74_17105.
Fumarate => Succinate. Quinone + Succinate <=> Hydroquinone + Fumarate (R02164, EC 1.3.5.1). Catalysed by succinate dehydrogenase flavoprotein subunit: ECO55CA74_23900; succinate dehydrogenase iron-sulfur subunit: ECO55CA74_23895; succinate dehydrogenase subunit C: ECO55CA74_23890; succinate dehydrogenase subunit D: ECO55CA74_23885.
(S)-Malate <=> Oxaloacetate. (S)-Malate + FAD <=> Oxaloacetate + FADH2 (R01257, EC 1.1.5.4). Catalysed by malate dehydrogenase (quinone): ECO55CA74_13610.
(S)-Lactate => Pyruvate. (S)-Lactate + 2 Ferricytochrome c <=> Pyruvate + 2 Ferrocytochrome c + 2 H+ (R00196, EC 1.1.2.3). Catalysed by L-lactate dehydrogenase (cytochrome): lldD (ECO55CA74_20820).
Ethanol <=> Acetaldehyde. Ethanol + NADP+ <=> Acetaldehyde + NADPH + H+ (R00746, EC 1.1.1.2). Catalysed by alcohol/geraniol dehydrogenase (NADP+): ECO55CA74_24430; alcohol dehydrogenase (NADP+): ECO55CA74_02085.
Acetaldehyde <=> Acetyl-CoA. Acetaldehyde + CoA + NAD+ <=> Acetyl-CoA + NADH + H+ (R00228, EC 1.2.1.10). Catalysed by acetaldehyde dehydrogenase / alcohol dehydrogenase: ECO55CA74_07360; acetaldehyde dehydrogenase: ECO55CA74_02230.
Acetaldehyde <=> Acetate. Acetaldehyde + NADP+ + H2O <=> Acetate + NADPH + H+ (R00711, EC 1.2.1.-). Catalysed by aldehyde dehydrogenase: ECO55CA74_20705.
Ethanol <=> Acetaldehyde. Ethanol + NAD+ <=> Acetaldehyde + NADH + H+ (R00754, EC 1.1.1.1). Catalysed by S-(hydroxymethyl)glutathione dehydrogenase / alcohol dehydrogenase: ECO55CA74_02255; acetaldehyde dehydrogenase / alcohol dehydrogenase: ECO55CA74_07360; alcohol dehydrogenase, propanol-preferring: ECO55CA74_09010; alcohol dehydrogenase: ECO55CA74_20715.
(R)-S-Lactoylglutathione => (R)-Lactate. (R)-S-Lactoylglutathione + H2O <=> Glutathione + (R)-Lactate (R01736, EC 3.1.2.6). Catalysed by hydroxyacylglutathione hydrolase: ECO55CA74_01015, ECO55CA74_05660.
(R)-Lactaldehyde <=> Methylglyoxal. (R)-Lactaldehyde + NAD+ <=> Methylglyoxal + NADH + H+ (R02527, EC 1.1.1.79). Catalysed by glyoxylate/hydroxypyruvate reductase: ghrA (ECO55CA74_06305).
Methylglyoxal => Pyruvate. Methylglyoxal + NAD+ + H2O <=> Pyruvate + NADH + H+ (R00203, EC 1.2.1.22). Catalysed by lactaldehyde dehydrogenase / glycolaldehyde dehydrogenase: ECO55CA74_08690.
(S)-Lactaldehyde => (S)-Lactate. (S)-Lactaldehyde + NAD+ + H2O <=> (S)-Lactate + NADH + H+ (R01446, EC 1.2.1.22). Catalysed by lactaldehyde dehydrogenase / glycolaldehyde dehydrogenase: ECO55CA74_08690.
Methylglyoxal => (R)-Lactate. (R)-Lactate <=> Methylglyoxal + H2O (R09796, EC 4.2.1.130). Catalysed by D-lactate dehydratase / protein deglycase: ECO55CA74_11625.
(R)-S-Lactoylglutathione <=> Methylglyoxal. (R)-S-Lactoylglutathione <=> Glutathione + Methylglyoxal (R02530, EC 4.4.1.5). Catalysed by lactoylglutathione lyase: ECO55CA74_10055.

Other genes on the map
ECO55CA74_20560: bifunctional glyoxylate/hydroxypyruvate reductase B [K00090; EC 1.1.1.79, 1.1.1.81, 1.1.1.215]

Modules complete in this genome
Phosphate acetyltransferase-acetate kinase pathway, acetyl-CoA => acetate (M00579)
CAM (Crassulacean acid metabolism), dark (M00168)
Pyruvate oxidation, pyruvate => acetyl-CoA (M00307)
